iJNP4SB_ME (SBGlab/PET2PHA): Alternate Carbon and Nitrogen source Dipeptide Metabolism
Organism: Pseudomonas putida KT2440
24 reactions and 7 genes.

1. 1 Pyrroline 2 carboxylate cyclation (1P2CBXLCYCL)
   5 Amino 2 oxopentanoate ⇌ H2O + H + 1 Pyrroline 2 carboxylate  (cytosol)
   Genes: PP_s0001

2. aminopeptidase Ala His (AMPTASEAH)
   H2O + L_alaninylhistidine → L_Alanine + L_Histidine  (cytosol)
   Genes: PP_0980 or PP_2017

3. B alanine pyruvate aminotransferase (APATr), EC 2.6.1.18
   Pyruvate + beta_Alanine ⇌ L_Alanine + Malonate_semialdehyde  (cytosol)
   Genes: PP_0596

4. methylmalonate semialdehyde dehydrogenase malonic semialdehyde (MMSAD3), EC 1.2.1, 1.2.1.18, 1.2.1.27
   Coenzyme_A + Nicotinamide adenine dinucleotide + Malonate_semialdehyde → CO2 + Nicotinamide adenine dinucleotide reduced + Acetyl_CoA  (cytosol)
   Genes: PP_0597

5. aminopeptidase Ala Leu (AMPTASEAL)
   H2O + L_alaninylleucine → L_Alanine + L_Leucine  (cytosol)
   Genes: PP_0980 or PP_2017

6. aminopeptidase Ala Thr (AMPTASEAT)
   H2O + L_alaninylthreonine → L_Alanine + L_Threonine  (cytosol)
   Genes: PP_0980 or PP_2017

7. aminopeptidase Ala Trp (AMPTASEATRP)
   H2O + L_alaninyltryptophan → L_Alanine + L_Tryptophan  (cytosol)
   Genes: PP_0980 or PP_2017

8. alanyl aminopeptidase cys gly (AMPTASECG), EC 3.4.11.1, 3.4.11.2, 3.4.11.23
   H2O + Cys_Gly → Glycine + L_Cysteine  (cytosol)
   Genes: PP_2017 or PP_0980

9. aminopeptidase Gly Gly (AMPTASEGG)
   H2O + Glycylglycine → 2 Glycine  (cytosol)
   Genes: PP_0980 or PP_2017

10. aminopeptidase Gly Gln (AMPTASEGGLN)
   H2O + L_glycinylglutamine → L_Glutamine + Glycine  (cytosol)
   Genes: PP_0980 or PP_2017

11. aminopeptidase Gly Glu (AMPTASEGGLU)
   H2O + L_glycinylglutamate → L_Glutamate + Glycine  (cytosol)
   Genes: PP_0980 or PP_2017

12. aminopeptidase Gly Met (AMPTASEGM)
   H2O + L_Glycinylmethionine → Glycine + L_Methionine  (cytosol)
   Genes: PP_0980 or PP_2017

13. aminopeptidase Gly Phe (AMPTASEGP)
   H2O + Glycyl L phenylalanin → Glycine + L_Phenylalanine  (cytosol)
   Genes: PP_2017 or PP_0980

14. aminopeptidase Gly Ser (AMPTASEGS)
   H2O + L_glycinylserine → Glycine + L_Serine  (cytosol)
   Genes: PP_0980 or PP_2017

15. aminopeptidase His Gly (AMPTASEHG)
   H2O + L_histidinylglycine → Glycine + L_Histidine  (cytosol)
   Genes: PP_0980 or PP_2017

16. aminopeptidase His His (AMPTASEHH)
   H2O + L_histidinylhistidine → 2 L_Histidine  (cytosol)
   Genes: PP_0980 or PP_2017

17. aminopeptidase LeuLeu (AMPTASELL)
   H2O + leucyl_leucine → 2 L_Leucine  (cytosol)
   Genes: PP_0980 or PP_2017

18. aminopeptidase pro gly (AMPTASEPG)
   H2O + L_Prolinylglycine → L_Proline + Glycine  (cytosol)
   Genes: PP_0980 or PP_2017

19. beta Alaninamide amidohydrolase (BALAMDAH)
   H2O + beta_Alaninamide → Ammonium + beta_Alanine  (cytosol)
   Genes: PP_3846 or PP_3844

20. beta alanine L alanine dipeptidase (DALAALAD)
   H2O + beta alanyl L alanine → L_Alanine + D_Alanine  (cytosol)
   Genes: PP_3844

21. beta alanine beta alanine dipeptidase (DALADALAD)
   H2O + beta alanyl beta alanine → 2 D_Alanine  (cytosol)
   Genes: PP_3844

22. beta alanine L glycine dipeptidase (DALAGLYD)
   H2O + beta alanyl L glycine → D_Alanine + Glycine  (cytosol)
   Genes: PP_3844

23. beta alanine L leucine dipeptidase (DALALEUD)
   H2O + beta alanyl L leucine → D_Alanine + L_Leucine  (cytosol)
   Genes: PP_3844

24. L alanyl gamma L glutamate peptidase (LALGP), EC 3.4.13.18
   H2O + L alanine L glutamate → L_Alanine + L_Glutamate  (cytosol)
   Genes: PP_0980 or PP_2017